One subsystem of SRR9206002.asm1 (Gibbons-Lab/2021_microbiome_course_data), a genome-scale metabolic model of an organism or community that the file does not name: 6 reactions and 10 genes.
The model file names no subsystems; reactions are grouped by the subsystem or pathway that their identifiers have in BiGG, VMH, KEGG or MetaCyc, so a group may be only a fragment of its pathway.

1. Glutaminase, EC 1.4.1.13, 1.4.7.1, 3.5.1.2, 3.5.1.38, 4.3.3.6, 6.3.4.2, 6.3.5.2, 6.3.5.4, 6.3.5.5
   L-Glutamine + H2O → L-Glutamate + Ammonium  (cytosol)
   Genes: k141_16_167 or k141_1_34 or k141_1_35 or k141_43_197 or k141_8_3

2. Glutamate Decarboxylase, EC 4.1.1.15
   L-Glutamate + H+ → 4-Aminobutanoate + CO2  (cytosol)
   Genes: k141_25_222 or k141_43_64

3. Glutamate dehydrogenase  NAD, EC 1.4.1.2, 1.4.1.3, 1.4.1.4
   L-Glutamate + H2O + NAD+ ⇌ 2-Oxoglutarate + H+ + NADH + Ammonium  (cytosol)
   Genes: k141_15_263

4. Glutamate dehydrogenase (NADP), EC 1.4.1.13, 1.4.1.3, 1.4.1.4
   L-Glutamate + H2O + NADP+ ⇌ 2-Oxoglutarate + H+ + NADPH + Ammonium  (cytosol)
   Genes: k141_15_263 or k141_1_32

5. Glutamate synthase  NADH2, EC 1.4.1.14
   2-Oxoglutarate + L-Glutamine + H+ + NADH → 2 L-Glutamate + NAD+  (cytosol)
   Genes: k141_1_32 or k141_43_136

6. Glutamate synthase (NADPH), EC 1.4.1.13
   2-Oxoglutarate + L-Glutamine + H+ + NADPH → 2 L-Glutamate + NADP+  (cytosol)
   Genes: k141_1_32 or k141_43_136

Genes: k141_25_222, k141_43_64, k141_15_263, k141_1_32, k141_16_167, k141_1_34, k141_1_35, k141_43_197, k141_8_3, k141_43_136

Subsystem: Glutamate metabolism